A KEGG organism pathway
Organism: Brevibacterium flavum (Prokaryotes > Bacteria > Actinomycetota > Corynebacterium)
Derived from the reference map by orthology, which does not show that the pathway is active here.

Reaction sequence 1 (genes listed for only part of it):
(1) Nitrate => Nitrite. Nitrite + Acceptor + H2O <=> Nitrate + Reduced acceptor (R00798, EC 1.7.99.-). Catalysed by nitrate reductase / nitrite oxidoreductase, alpha subunit: narZ (C628_06420); nitrate reductase / nitrite oxidoreductase, beta subunit: narY (C628_06415); nitrate reductase gamma subunit: C628_06405. Alternatively: Nitrate + Hydroquinone <=> Nitrite + Quinone + H2O (R09497, EC 1.7.5.1). Catalysed by nitrate reductase / nitrite oxidoreductase, alpha subunit: narZ; nitrate reductase / nitrite oxidoreductase, beta subunit: narY; nitrate reductase gamma subunit: C628_06405.
(2) Nitrite => Ammonia. Reaction R00787 or R05712. No gene is listed for this step.

This pathway is Nitrogen cycle - Brevibacterium flavum.
KEGG pathway bfv01310
Class: Pathway map
